De Novo Triacylglycerol Biosynthesis TG(i-21:0/a-13:0/i-12:0) (SMP0107685, PW108726)

Organism: Rattus norvegicus
Category: Metabolic

Summary:
A triglyceride (TG, triacylglycerol, TAG, or triacylglyceride) is an ester derived from glycerol and three fatty acids. Triglycerides are the main constituents of body fat in humans and other animals, as well as vegetable fat. They are also present in the blood to enable the bidirectional transference of adipose fat and blood glucose from the liver, and are a major component of human skin oils (Wikipedia). De novo biosynthesis of triglycerides is also known as the phosphatidic acid pathway, and it is mainly associated with the liver and adipose tissue. All membrane-localized enzymes are coloured dark green in the image. First, dihydroxyacetone phosphate (or glycerone phosphate) from glycolysis is used by the cytosolic enzyme glycerol-3-phosphate dehydrogenase [NAD(+)] to synthesize sn-glycerol 3-phosphate. Second, the mitochondrial outer membrane enzyme glycerol-3-phosphate acyltransferase esterifies an acyl-group to the sn-1 position of sn-glycerol 3-phosphate to form 1-acyl-sn-glycerol 3-phosphate (lysophosphatidic acid or LPA). The next three steps are localized to the endoplasmic reticulum membrane. The enzyme 1-acyl-sn-glycerol-3-phosphate acyltransferase converts LPA into phosphatidic acid (1,2-diacyl-sn-glycerol 3-phosphate) by esterifying an acyl-group to the sn-2 position of the glycerol backbone. Next, magnesium-dependent phosphatidate phosphatase catalyzes the conversion of phosphatidic acid into diacylglycerol. Last, the enzyme diacylglycerol O-acyltransferase synthesizes triacylglycerol from diacylglycerol and a fatty acyl-CoA.

Proteins:
Glycerol-3-phosphate dehydrogenase [NAD(+)] (Gpd1l, D3ZAP9); Glycerol-3-phosphate acyltransferase 2, mitochondrial (Gpat2, D3ZI76); 1-acylglycerol-3-phosphate O-acyltransferase 1; Lipin 2; Diacylglycerol O-acyltransferase 1 (Dgat1, Q9ERM3)

Metabolites:
Anteisotridecanoyl-CoA; Coenzyme A; DG(i-21:0/a-13:0/0:0); Dihydroxyacetone phosphate; Glycerol 3-phosphate; Hydrogen Ion; Isododecanoyl-CoA; Isoheneicosanoyl-CoA; LPA(i-21:0/0:0); NAD; NADH; PA(i-21:0/a-13:0); Phosphate; TG(i-21:0/a-13:0/i-12:0); Water

Steps:
1. NADH + Dihydroxyacetone phosphate + Hydrogen Ion => NAD + Glycerol 3-phosphate; catalysed by Glycerol-3-phosphate dehydrogenase [NAD(+)], cytoplasmic (Gpd1l)
2. Isoheneicosanoyl-CoA + Glycerol 3-phosphate => Coenzyme A + LPA(i-21:0/0:0); catalysed by Glycerol-3-phosphate acyltransferase 2, mitochondrial (Gpat2)
3. Transport: LPA(i-21:0/0:0) [Mitochondrial Outer Membrane] => LPA(i-21:0/0:0) [Endoplasmic Reticulum Membrane]
4. Anteisotridecanoyl-CoA + LPA(i-21:0/0:0) => Coenzyme A + PA(i-21:0/a-13:0); catalysed by 1-acylglycerol-3-phosphate O-acyltransferase 1
5. Water + PA(i-21:0/a-13:0) => DG(i-21:0/a-13:0/0:0) + Phosphate; catalysed by Lipin 2
6. DG(i-21:0/a-13:0/0:0) + Isododecanoyl-CoA => Coenzyme A + TG(i-21:0/a-13:0/i-12:0); catalysed by Diacylglycerol O-acyltransferase (Dgat1)

Linked pathways:
Glycolysis via Dihydroxyacetone phosphate